De Novo Triacylglycerol Biosynthesis TG(i-22:0/i-18:0/14:0) (SMP0149278)

Organism: Mus musculus
Category: Metabolite Pathway / Metabolic

Summary:
A triglyceride (TG, triacylglycerol, TAG, or triacylglyceride) is an ester derived from glycerol and three fatty acids. Triglycerides are the main constituents of body fat in humans and other animals, as well as vegetable fat. They are also present in the blood to enable the bidirectional transference of adipose fat and blood glucose from the liver, and are a major component of human skin oils. (Wikipedia) De novo biosynthesis of triglycerides is also known as the phosphatidic acid pathway, and it is mainly associated with the liver and adipose tissue. All membrane-localized enzymes are coloured dark green in the image. First, dihydroxyacetone phosphate (or glycerone phosphate) from glycolysis is used by the cytosolic enzyme glycerol-3-phosphate dehydrogenase [NAD(+)] to synthesize sn-glycerol 3-phosphate. Second, the mitochondrial outer membrane enzyme glycerol-3-phosphate acyltransferase esterifies an acyl-group to the sn-1 position of sn-glycerol 3-phosphate to form 1-acyl-sn-glycerol 3-phosphate (lysophosphatidic acid or LPA). The next three steps are localized to the endoplasmic reticulum membrane. The enzyme 1-acyl-sn-glycerol-3-phosphate acyltransferase converts LPA into phosphatidic acid (1,2-diacyl-sn-glycerol 3-phosphate) by esterifying an acyl-group to the sn-2 position of the glycerol backbone. Next, magnesium-dependent phosphatidate phosphatase catalyzes the conversion of phosphatidic acid into diacylglycerol. Last, the enzyme diacylglycerol O-acyltransferase synthesizes triacylglycerol from diacylglycerol and a fatty acyl-CoA.

Proteins:
Glycerol-3-phosphate dehydrogenase [NAD(+)], cytoplasmic (Gpd1, P13707)

Metabolites:
Coenzyme A; DG(i-22:0/i-18:0/0:0); Dihydroxyacetone phosphate; Glycerol 3-phosphate; Hydrogen Ion; Isodocosanoyl-CoA; Isooctadecanoyl-CoA; LysoPA(i-22:0/0:0); NAD; NADH; PA(i-22:0/i-18:0); Phosphate; Tetradecanoyl-CoA ; TG(i-22:0/i-18:0/14:0); Water

Reactions among these elements:
1. Dihydroxyacetone phosphate + NADH => Glycerol 3-phosphate + NAD; enzyme: Glycerol-3-phosphate dehydrogenase [NAD(+)], cytoplasmic (Gpd1)
2. Isodocosanoyl-CoA + Glycerol 3-phosphate => Coenzyme A + LysoPA(i-22:0/0:0); enzyme: Glycerol-3-phosphate acyltransferase (Gpam)
3. LysoPA(i-22:0/0:0) + Isooctadecanoyl-CoA => Coenzyme A + PA(i-22:0/i-18:0); enzyme: 1-Acyl-sn-glycerol-3-phosphate acyltransferase (Agpat2)
4. PA(i-22:0/i-18:0) + Water => DG(i-22:0/i-18:0/0:0) + Phosphate; enzyme: Phosphatidate phosphatase (Lpin1)
5. DG(i-22:0/i-18:0/0:0) + Tetradecanoyl-CoA  => TG(i-22:0/i-18:0/14:0) + Coenzyme A; enzyme: Diacylglycerol O-acyltransferase

References:
PMID 3027100, PMID 3755721, PMID 3015943, PMID 1721057, PMID 16682971, PMID 16141072, PMID 9299423, PMID 14656967, PMID 15367102, PMID 11792863, PMID 11138012, PMID 9789033